Pantothenate and CoA biosynthesis in Desulfurella acetivorans A63
Subsystem of KBase model GCF_000517565.1, a genome-scale metabolic model of Desulfurella acetivorans A63. It holds 11 reactions and 7 genes.
The model file names no subsystems; reactions are grouped by the subsystem or pathway that their identifiers have in BiGG, VMH, KEGG or MetaCyc, so a group may be only a fragment of its pathway.

1. ATP:pantothenate 4'-phosphotransferase (rxn12510_c0), EC 2.7.1.33
   ATP + PAN <-> ADP + H+ + 4-phosphopantothenate  (cytosol)
   Genes: DESACE_RS00540

2. (R)-4'-Phosphopantothenate:L-cysteine ligase (rxn09177_c0), EC 6.3.2.5
   CTP + L-Cysteine + 4-phosphopantothenate -> PPi + CMP + 2 H+ + (R)-4'-Phosphopantothenoyl-L-cysteine  (cytosol)
   Genes: DESACE_RS03490

3. N-[(R)-4'-Phosphopantothenoyl]-L-cysteine carboxy-lyase (rxn02341_c0), EC 4.1.1.36
   H+ + (R)-4'-Phosphopantothenoyl-L-cysteine -> CO2 + Phosphopantetheine  (cytosol)
   Genes: DESACE_RS03490

4. ATP:pantetheine-4'-phosphate adenylyltransferase (rxn02175_c0), EC 2.7.7.3
   ATP + Phosphopantetheine <-> PPi + Dephospho-CoA  (cytosol)
   Genes: DESACE_RS08755

5. ATP:dephospho-CoA 3'-phosphotransferase (rxn00100_c0), EC 2.7.1.24
   ATP + Dephospho-CoA -> ADP + CoA + H+  (cytosol)
   Genes: DESACE_RS02435

6. (R)-4'-Phosphopantothenate:L-cysteine ligase (rxn12512_c0), EC 6.3.2.5, 6.3.2.51
   ATP + L-Cysteine + 4-phosphopantothenate -> PPi + AMP + 2 H+ + (R)-4'-Phosphopantothenoyl-L-cysteine  (cytosol)
   Genes: DESACE_RS03490

7. (R)-Pantoate:NADP+ 2-oxidoreductase (rxn01790_c0), EC 1.1.1.169
   NADP + Pantoate <-> NADPH + H+ + 2-Dehydropantoate  (cytosol)
   Genes: DESACE_RS01360

8. 5,10-Methylenetetrahydrofolate:3-methyl-2-oxobutanoate hydroxymethyltransferase (rxn00912_c0), EC 2.1.2.11
   H2O + 3-Methyl-2-oxobutanoate + 5-10-Methylenetetrahydrofolate <-> Tetrahydrofolate + 2-Dehydropantoate  (cytosol)
   Genes: DESACE_RS05975

9. 2,3-Dihydroxy-3-methylbutanoate:NADP+ oxidoreductase (isomerizing) (rxn02186_c0), EC 1.1.1.86
   NADPH + H+ + ALCTT <-> NADP + 2,3-Dihydroxy-isovalerate  (cytosol)
   Genes: DESACE_RS01360

10. 2,3-Dihydroxy-3-methylbutanoate hydro-lyase (rxn00898_c0), EC 4.2.1.9
   2,3-Dihydroxy-isovalerate -> H2O + 3-Methyl-2-oxobutanoate  (cytosol)
   Genes: DESACE_RS08575

11. CoA:apo-[acyl-carrier-protein] pantetheinephosphotransferase (rxn06023_c0), EC 2.7.8.-, 2.7.8.7
   CoA + apo-ACP -> Adenosine 3-5-bisphosphate + ACP  (cytosol)

Genes: DESACE_RS03490, DESACE_RS08575, DESACE_RS02435, DESACE_RS08755, DESACE_RS00540, DESACE_RS01360, DESACE_RS05975